Glycerolipid metabolism in Agrobacterium fabrum str. C58
Subsystem of KBase model GCF_000092025.1, a genome-scale metabolic model of Agrobacterium fabrum str. C58. It holds 4 reactions and 19 genes.
The model file names no subsystems; reactions are grouped by the subsystem or pathway that their identifiers have in BiGG, VMH, KEGG or MetaCyc, so a group may be only a fragment of its pathway.

1. ATP:glycerol 3-phosphotransferase (rxn00615_c0), EC 2.7.1.30
   ATP + Glycerol <-> ADP + H+ + Glycerol-3-phosphate  (cytosol)
   Genes: glpK [Atu3890]

2. Glycerol:NAD+ oxidoreductase (rxn00763_c0), EC 1.1.1.-, 1.1.1.1, 1.1.1.21
   NAD + Glycerol <-> NADH + H+ + D-Glyceraldehyde  (cytosol)
   Genes: ATU_RS07675 [Atu1557] and ATU_RS10440 [Atu2138] and ATU_RS20075 [Atu4289] and ATU_RS25055 [Atu5240] and ATU_RS09875 [Atu2022] and ATU_RS07835 [Atu1595] and ATU_RS24600 [Atu5138] and adhP [Atu0626] and ATU_RS10500 [Atu2151]

3. D-Glyceraldehyde:NAD+ oxidoreductase (rxn01286_c0), EC 1.2.1.3
   H2O + NAD + D-Glyceraldehyde -> NADH + 2 H+ + Glycerate  (cytosol)
   Genes: ATU_RS18455 [Atu3959] and ATU_RS10445 [Atu2139] and ATU_RS24995 [Atu5228] and adh [Atu2224] and ATU_RS18410 [Atu3950] and ATU_RS15740 [Atu3401] and ATU_RS19830 [Atu4241] and ATU_RS22775 [Atu4849]

4. ATP:glycerone phosphotransferase (rxn00744_c0), EC 2.7.1.29
   ATP + Glycerone <-> ADP + H+ + Glycerone-phosphate  (cytosol)
   Genes: ATU_RS16415 [Atu3543]